Pathway: Microbial metabolism in diverse environments - Advenella alkanexedens (part 1 of 2)
KEGG pathway aaln01120
Organism: Advenella alkanexedens (Prokaryotes > Bacteria > Betaproteobacteria > Advenella)
The steps and any description are KEGG's general ones. This genome's genes are matched to them by orthology.
Class: Pathway map

[Trans-cinnamate degradation, trans-cinnamate => acetyl-CoA (module M00545, complete in this genome)]
(1) trans-Cinnamate <=> cis-3-(3-Carboxyethenyl)-3,5-cyclohexadiene-1,2-diol. trans-Cinnamate + Oxygen + NADH + H+ <=> cis-3-(3-Carboxyethenyl)-3,5-cyclohexadiene-1,2-diol + NAD+ (R06783, EC 1.14.12.19). Catalysed by 3-phenylpropionate/trans-cinnamate dioxygenase ferredoxin reductase component: Q3V95_01595; 3-phenylpropionate/trans-cinnamate dioxygenase subunit alpha: Q3V95_01620; 3-phenylpropionate/trans-cinnamate dioxygenase subunit beta: Q3V95_01615; 3-phenylpropionate/trans-cinnamate dioxygenase ferredoxin component: Q3V95_01610.
(2) cis-3-(3-Carboxyethenyl)-3,5-cyclohexadiene-1,2-diol <=> trans-2,3-Dihydroxycinnamate. cis-3-(3-Carboxyethenyl)-3,5-cyclohexadiene-1,2-diol + NAD+ <=> trans-2,3-Dihydroxycinnamate + NADH + H+ (R06785, EC 1.3.1.87). Catalysed by 2,3-dihydroxy-2,3-dihydrophenylpropionate dehydrogenase: hcaB (Q3V95_01605).
(3) From the substrate of step 1: trans-Cinnamate => trans-3-Hydroxycinnamate. Reaction R06781. No gene is listed for this step.
(4) trans-3-Hydroxycinnamate <=> trans-2,3-Dihydroxycinnamate. trans-3-Hydroxycinnamate + Oxygen + NADH + H+ <=> trans-2,3-Dihydroxycinnamate + H2O + NAD+ (R06787, EC 1.14.13.127). Catalysed by 3-(3-hydroxy-phenyl)propionate hydroxylase: Q3V95_07625, Q3V95_07880, Q3V95_11440.
(5) trans-2,3-Dihydroxycinnamate <=> 2-Hydroxy-6-ketononatrienedioate. trans-2,3-Dihydroxycinnamate + Oxygen <=> 2-Hydroxy-6-ketononatrienedioate (R06788, EC 1.13.11.16). Catalysed by 2,3-dihydroxyphenylpropionate 1,2-dioxygenase: Q3V95_01600, Q3V95_07630.
(6) 2-Hydroxy-6-ketononatrienedioate <=> 2-Hydroxy-2,4-pentadienoate. 2-Hydroxy-6-ketononatrienedioate + H2O <=> 2-Hydroxy-2,4-pentadienoate + Fumarate (R06789, EC 3.7.1.14). Catalysed by 2-hydroxy-6-oxonona-2,4-dienedioate hydrolase: Q3V95_01630, Q3V95_07620.
(7) 2-Hydroxy-2,4-pentadienoate <=> 4-Hydroxy-2-oxopentanoate. 2-Hydroxy-2,4-pentadienoate + H2O <=> 4-Hydroxy-2-oxopentanoate (R02601, EC 4.2.1.80). Catalysed by 2-keto-4-pentenoate hydratase: Q3V95_01635, mhpD (Q3V95_07635).
(8) 4-Hydroxy-2-oxopentanoate <=> Acetaldehyde. Acetaldehyde + Pyruvate <=> 4-Hydroxy-2-oxopentanoate (R00750, EC 4.1.3.39). Catalysed by 4-hydroxy 2-oxovalerate aldolase: dmpG (Q3V95_07650); 4-hydroxy-2-oxovalerate/4-hydroxy-2-oxohexanoate aldolase: dmpG (Q3V95_01645).
(9) Acetaldehyde <=> Acetyl-CoA. Acetaldehyde + CoA + NAD+ <=> Acetyl-CoA + NADH + H+ (R00228, EC 1.2.1.10). Catalysed by acetaldehyde dehydrogenase: Q3V95_07645; acetaldehyde/propanal dehydrogenase: Q3V95_01640.

[Methylcitrate cycle (module M00982, complete in this genome)]
(1) Oxaloacetate + Propanoyl-CoA <=> 2-Methylcitrate. 2-Methylcitrate + CoA <=> Propanoyl-CoA + Oxaloacetate + H2O (R00931, EC 2.3.3.5). Catalysed by 2-methylcitrate synthase: prpC (Q3V95_04440).
(2) 2-Methylcitrate <=> 2-Methyl-trans-aconitate. 2-Methylcitrate <=> 2-Methyl-trans-aconitate + H2O (R11263, EC 4.2.1.117). Catalysed by 2-methylcitrate dehydratase (2-methyl-trans-aconitate forming): acnD (Q3V95_04445).
(3) 2-Methyl-trans-aconitate <=> (Z)-But-2-ene-1,2,3-tricarboxylate (R11264, EC 5.3.3.-). Catalysed by 2-methylaconitate isomerase: prpF (Q3V95_04450).
(4) (Z)-But-2-ene-1,2,3-tricarboxylate <=> (2S,3R)-3-Hydroxybutane-1,2,3-tricarboxylate. (2S,3R)-3-Hydroxybutane-1,2,3-tricarboxylate <=> (Z)-But-2-ene-1,2,3-tricarboxylate + H2O (R04425, EC 4.2.1.99). Catalysed by aconitate hydratase 2 / 2-methylisocitrate dehydratase: acnB (Q3V95_05945); aconitate hydratase A / 2-methylisocitrate dehydratase: acnA (Q3V95_05940).
(5) (2S,3R)-3-Hydroxybutane-1,2,3-tricarboxylate <=> Succinate. (2S,3R)-3-Hydroxybutane-1,2,3-tricarboxylate <=> Pyruvate + Succinate (R00409, EC 4.1.3.30). Catalysed by isocitrate/methylisocitrate lyase: aceA (Q3V95_07805).
(6) Succinate <=> Fumarate. Quinone + Succinate <=> Hydroquinone + Fumarate (R02164, EC 1.3.5.1). Catalysed by succinate dehydrogenase flavoprotein subunit: sdhA (Q3V95_06005); succinate dehydrogenase iron-sulfur subunit: Q3V95_06010; succinate dehydrogenase cytochrome b subunit: sdhC (Q3V95_05995); succinate dehydrogenase membrane anchor subunit: sdhD (Q3V95_06000).
(7) Fumarate <=> (S)-Malate. (S)-Malate <=> Fumarate + H2O (R01082, EC 4.2.1.2). Catalysed by fumarate hydratase, class I: Q3V95_12420; fumarate hydratase, class II: Q3V95_01710.
(8) (S)-Malate <=> Oxaloacetate. (S)-Malate + NAD+ <=> Oxaloacetate + NADH + H+ (R00342, EC 1.1.1.37). Catalysed by malate dehydrogenase: Q3V95_05985. Alternatively: (S)-Malate + Quinone <=> Oxaloacetate + Hydroquinone (R00361, EC 1.1.5.4). Catalysed by malate dehydrogenase (quinone): mqo (Q3V95_09995).

[Ectoine biosynthesis, aspartate => ectoine (module M00033, complete in this genome)]
(1) L-Aspartate <=> 4-Phospho-L-aspartate. ATP + L-Aspartate <=> ADP + 4-Phospho-L-aspartate (R00480, EC 2.7.2.4). Catalysed by aspartate kinase: Q3V95_05860.
(2) 4-Phospho-L-aspartate <=> L-Aspartate 4-semialdehyde. L-Aspartate 4-semialdehyde + Orthophosphate + NADP+ <=> 4-Phospho-L-aspartate + NADPH + H+ (R02291, EC 1.2.1.11). Catalysed by aspartate-semialdehyde dehydrogenase: asd (Q3V95_07955).
(3) L-Aspartate 4-semialdehyde <=> L-2,4-Diaminobutanoate. L-Glutamate + L-Aspartate 4-semialdehyde <=> 2-Oxoglutarate + L-2,4-Diaminobutanoate (R06977, EC 2.6.1.76). Catalysed by diaminobutyrate-2-oxoglutarate transaminase: ectB (Q3V95_06265).
(4) L-2,4-Diaminobutanoate <=> N(gamma)-Acetyldiaminobutyrate. L-2,4-Diaminobutanoate + Acetyl-CoA <=> N(gamma)-Acetyldiaminobutyrate + CoA (R06978, EC 2.3.1.178). Catalysed by L-2,4-diaminobutyric acid acetyltransferase: ectA (Q3V95_06260).
(5) N(gamma)-Acetyldiaminobutyrate <=> Ectoine. N(gamma)-Acetyldiaminobutyrate <=> H2O + Ectoine (R06979, EC 4.2.1.108). Catalysed by L-ectoine synthase: Q3V95_06270.

[Pentose phosphate pathway, non-oxidative phase, fructose-6P => ribose-5P (module M00007, complete in this genome)]
(1) D-Fructose 6-phosphate + D-Glyceraldehyde 3-phosphate <=> D-Erythrose 4-phosphate + D-Xylulose 5-phosphate (R01067, EC 2.2.1.1). Catalysed by transketolase: tkt (Q3V95_12845).
(2) D-Erythrose 4-phosphate + D-Fructose 6-phosphate <=> Sedoheptulose 7-phosphate + D-Glyceraldehyde 3-phosphate. Sedoheptulose 7-phosphate + D-Glyceraldehyde 3-phosphate <=> D-Erythrose 4-phosphate + D-Fructose 6-phosphate (R08575, EC 2.2.1.2). Catalysed by transaldolase: tal (Q3V95_05330).
(3) Sedoheptulose 7-phosphate + D-Glyceraldehyde 3-phosphate <=> D-Ribose 5-phosphate + D-Xylulose 5-phosphate (R01641, EC 2.2.1.1). Catalysed by transketolase: tkt.
(4) D-Xylulose 5-phosphate <=> D-Ribulose 5-phosphate. D-Ribulose 5-phosphate <=> D-Xylulose 5-phosphate (R01529, EC 5.1.3.1). Catalysed by ribulose-phosphate 3-epimerase: rpe (Q3V95_13805).
(5) D-Ribulose 5-phosphate <=> D-Ribose 5-phosphate. D-Ribose 5-phosphate <=> D-Ribulose 5-phosphate (R01056, EC 5.3.1.6). Catalysed by ribose 5-phosphate isomerase A: rpiA (Q3V95_06670).

[Benzoate degradation, cyclohexanecarboxylic acid =>pimeloyl-CoA (module M00540, complete in this genome)]
(1) Cyclohexane-1-carboxylate <=> Cyclohexane-1-carbonyl-CoA. Cyclohexane-1-carboxylate + CoA + ATP <=> Cyclohexane-1-carbonyl-CoA + AMP + Diphosphate (R05620, EC 6.2.1.-). Catalysed by cyclohexanecarboxylate-CoA ligase: Q3V95_13470.
(2) Cyclohexane-1-carbonyl-CoA <=> Cyclohex-1-ene-1-carbonyl-CoA. Cyclohexane-1-carbonyl-CoA + Acceptor <=> Cyclohex-1-ene-1-carbonyl-CoA + Reduced acceptor (R05619, EC 1.3.-.-). Catalysed by cyclohexanecarboxyl-CoA dehydrogenase: aliB (Q3V95_13465).
(3) Cyclohex-1-ene-1-carbonyl-CoA <=> 2-Hydroxycyclohexane-1-carbonyl-CoA. Cyclohex-1-ene-1-carbonyl-CoA + H2O <=> 2-Hydroxycyclohexane-1-carbonyl-CoA (R05600, EC 4.2.1.-). Catalysed by cyclohex-1-ene-1-carboxyl-CoA hydratase: Q3V95_13475.
(4) 2-Hydroxycyclohexane-1-carbonyl-CoA <=> 2-Oxocyclohexane-1-carbonyl-CoA. 2-Hydroxycyclohexane-1-carbonyl-CoA + NAD+ <=> 2-Oxocyclohexane-1-carbonyl-CoA + NADH + H+ (R05582, EC 1.1.1.-). Catalysed by 2-hydroxycyclohexanecarboxyl-CoA dehydrogenase: Q3V95_13455.
(5) 2-Oxocyclohexane-1-carbonyl-CoA <=> Pimeloyl-CoA. 2-Oxocyclohexane-1-carbonyl-CoA + H2O <=> Pimeloyl-CoA (R05592, EC 3.1.2.-). Catalysed by 2-ketocyclohexanecarboxyl-CoA hydrolase: badI (Q3V95_13450).

[Catechol ortho-cleavage, catechol => 3-oxoadipate (module M00568, complete in this genome)]
(1) Catechol <=> cis,cis-Muconate. Catechol + Oxygen <=> cis,cis-Muconate (R00817, EC 1.13.11.1). Catalysed by catechol 1,2-dioxygenase: catA (Q3V95_04500).
(2) cis,cis-Muconate <=> (S)-5-Oxo-2,5-dihydrofuran-2-acetate (R06989, EC 5.5.1.1). Catalysed by muconate cycloisomerase: Q3V95_04495.
(3) (S)-5-Oxo-2,5-dihydrofuran-2-acetate <=> 2-Oxo-2,3-dihydrofuran-5-acetate (R06990, EC 5.3.3.4). Catalysed by muconolactone D-isomerase: catC (Q3V95_04510), Q3V95_12320.
(4) 2-Oxo-2,3-dihydrofuran-5-acetate <=> 3-Oxoadipate. 2-Oxo-2,3-dihydrofuran-5-acetate + H2O <=> 3-Oxoadipate (R02991, EC 3.1.1.24). Catalysed by 3-oxoadipate enol-lactonase: pcaD (Q3V95_04505), Q3V95_12265.

[Phosphate acetyltransferase-acetate kinase pathway, acetyl-CoA => acetate (module M00579, complete in this genome)]
(1) Acetyl-CoA <=> Acetyl phosphate. Acetyl-CoA + Orthophosphate <=> CoA + Acetyl phosphate (R00230, EC 2.3.1.8). Catalysed by phosphate acetyltransferase: Q3V95_13215.
(2) Acetyl phosphate <=> Acetate. ATP + Acetate <=> ADP + Acetyl phosphate (R00315, EC 2.7.2.1). Catalysed by acetate kinase: Q3V95_13210.

[Reductive pentose phosphate cycle (Calvin cycle) (module M00165, partly present)]
(1) CO2 + D-Ribulose 1,5-bisphosphate <=> 3-Phospho-D-glycerate. Reaction R00024. No gene is listed for this step.
(2) 3-Phospho-D-glycerate <=> 3-Phospho-D-glyceroyl phosphate. ATP + 3-Phospho-D-glycerate <=> ADP + 3-Phospho-D-glyceroyl phosphate (R01512, EC 2.7.2.3). Catalysed by phosphoglycerate kinase: Q3V95_12835.
(3) 3-Phospho-D-glyceroyl phosphate <=> D-Glyceraldehyde 3-phosphate. D-Glyceraldehyde 3-phosphate + Orthophosphate + NAD+ <=> 3-Phospho-D-glyceroyl phosphate + NADH + H+ (R01061, EC 1.2.1.12). Catalysed by glyceraldehyde 3-phosphate dehydrogenase (phosphorylating): gap (Q3V95_12840).
(4) D-Glyceraldehyde 3-phosphate <=> Glycerone phosphate (R01015, EC 5.3.1.1). Catalysed by triosephosphate isomerase (TIM): tpiA (Q3V95_05505).
(5) D-Glyceraldehyde 3-phosphate + Glycerone phosphate <=> D-Fructose 1,6-bisphosphate. D-Fructose 1,6-bisphosphate <=> Glycerone phosphate + D-Glyceraldehyde 3-phosphate (R01068, EC 4.1.2.13). Catalysed by fructose-bisphosphate aldolase, class II: fba (Q3V95_12790).
(6) D-Fructose 1,6-bisphosphate <=> D-Fructose 6-phosphate. D-Fructose 1,6-bisphosphate + H2O <=> D-Fructose 6-phosphate + Orthophosphate (R00762, EC 3.1.3.11). Catalysed by fructose-1,6-bisphosphatase I: Q3V95_11085.
(7) D-Fructose 6-phosphate + D-Glyceraldehyde 3-phosphate <=> D-Erythrose 4-phosphate + D-Xylulose 5-phosphate. Reaction R01067 (tkt), as in step 1 of module M00007.
(8) D-Erythrose 4-phosphate + Glycerone phosphate <=> Sedoheptulose 1,7-bisphosphate. Sedoheptulose 1,7-bisphosphate <=> Glycerone phosphate + D-Erythrose 4-phosphate (R01829, EC 4.1.2.13). Catalysed by fructose-bisphosphate aldolase, class II: fba.
(9) From the product of step 7: D-Erythrose 4-phosphate + D-Fructose 6-phosphate <=> Sedoheptulose 7-phosphate + D-Glyceraldehyde 3-phosphate. Reaction R08575 (tal), as in step 2 of module M00007.
(10) From the product of step 8: Sedoheptulose 1,7-bisphosphate <=> Sedoheptulose 7-phosphate. Reaction R01845. No gene is listed for this step.
(11) Sedoheptulose 7-phosphate + D-Glyceraldehyde 3-phosphate <=> D-Ribose 5-phosphate + D-Xylulose 5-phosphate. Reaction R01641 (tkt), as in step 3 of module M00007.
(12) D-Ribose 5-phosphate <=> D-Ribulose 5-phosphate. Reaction R01056 (rpiA), as in step 5 of module M00007.
(13) From the product of step 11: D-Xylulose 5-phosphate <=> D-Ribulose 5-phosphate. Reaction R01529 (rpe), as in step 4 of module M00007.
(14) D-Ribulose 5-phosphate <=> D-Ribulose 1,5-bisphosphate. Reaction R01523. No gene is listed for this step.

[Reductive citrate cycle (Arnon-Buchanan cycle) (module M00173, partly present)]
(1) Acetyl-CoA <=> Pyruvate. Reaction R01196 or R10866. No gene is listed for this step.
(2) Pyruvate <=> Phosphoenolpyruvate. ATP + Pyruvate + H2O <=> AMP + Phosphoenolpyruvate + Orthophosphate (R00199, EC 2.7.9.2). Catalysed by pyruvate, water dikinase: ppsA (Q3V95_08625).
(3) Phosphoenolpyruvate <=> Oxaloacetate. Orthophosphate + Oxaloacetate <=> H2O + Phosphoenolpyruvate + CO2 (R00345, EC 4.1.1.31). Catalysed by phosphoenolpyruvate carboxylase: ppc (Q3V95_03435).
(4) Oxaloacetate <=> (S)-Malate. Reaction R00342 (Q3V95_05985), as in step 8 of module M00982.
(5) (S)-Malate <=> Fumarate. Reaction R01082 (Q3V95_12420, Q3V95_01710), as in step 7 of module M00982.
(6) Fumarate <=> Succinate. Reaction R02164 (sdhA, Q3V95_06010, sdhC, sdhD), as in step 6 of module M00982.
(7) Succinate <=> Succinyl-CoA. ATP + Succinate + CoA <=> ADP + Orthophosphate + Succinyl-CoA (R00405, EC 6.2.1.5). Catalysed by succinyl-CoA synthetase alpha subunit: sucD (Q3V95_09425); succinyl-CoA synthetase beta subunit: sucC (Q3V95_09430).
(8) Succinyl-CoA <=> 2-Oxoglutarate. Reaction R01197. No gene is listed for this step.
(9) 2-Oxoglutarate <=> Isocitrate. Isocitrate + NADP+ <=> 2-Oxoglutarate + CO2 + NADPH + H+ (R00267, EC 1.1.1.42). Catalysed by isocitrate dehydrogenase: icd (Q3V95_05235).
(10) Isocitrate <=> cis-Aconitate. Isocitrate <=> cis-Aconitate + H2O (R01900, EC 4.2.1.3). Catalysed by aconitate hydratase: acnA; aconitate hydratase 2 / 2-methylisocitrate dehydratase: acnB.
(11) cis-Aconitate <=> Citrate. Citrate <=> cis-Aconitate + H2O (R01325, EC 4.2.1.3). Catalysed by aconitate hydratase: acnA; aconitate hydratase 2 / 2-methylisocitrate dehydratase: acnB.
(12) Citrate <=> (3S)-Citryl-CoA. Reaction R01322. No gene is listed for this step.
(13) (3S)-Citryl-CoA <=> Oxaloacetate + Acetyl-CoA. Reaction R00354. No gene is listed for this step.

[Pentose phosphate pathway (Pentose phosphate cycle) (module M00004, partly present)]
(1) beta-D-Glucose 6-phosphate <=> D-Glucono-1,5-lactone 6-phosphate. Reaction R02736 or R10907. No gene is listed for this step.
(2) D-Glucono-1,5-lactone 6-phosphate <=> 6-Phospho-D-gluconate. Reaction R02035. No gene is listed for this step.
(3) 6-Phospho-D-gluconate <=> D-Ribulose 5-phosphate. Reaction R01528 or R10221. No gene is listed for this step.
(4) D-Ribulose 5-phosphate <=> D-Xylulose 5-phosphate. Reaction R01529 (rpe), as in step 4 of module M00007.
(5) From the product of step 3: D-Ribulose 5-phosphate <=> D-Ribose 5-phosphate. Reaction R01056 (rpiA), as in step 5 of module M00007.
(6) D-Ribose 5-phosphate + D-Xylulose 5-phosphate <=> Sedoheptulose 7-phosphate + D-Glyceraldehyde 3-phosphate. Reaction R01641 (tkt), as in step 3 of module M00007.
(7) Sedoheptulose 7-phosphate + D-Glyceraldehyde 3-phosphate <=> D-Erythrose 4-phosphate + D-Fructose 6-phosphate. Reaction R08575 (tal), as in step 2 of module M00007.
(8) D-Erythrose 4-phosphate + D-Xylulose 5-phosphate <=> D-Fructose 6-phosphate + D-Glyceraldehyde 3-phosphate. Reaction R01067 (tkt), as in step 1 of module M00007.
(9) D-Fructose 6-phosphate <=> alpha-D-Glucose 6-phosphate. alpha-D-Glucose 6-phosphate <=> D-Fructose 6-phosphate (R13199, EC 5.3.1.9). Catalysed by glucose-6-phosphate isomerase: pgi (Q3V95_12185).
(10) alpha-D-Glucose 6-phosphate <=> beta-D-Glucose 6-phosphate (R02739, EC 5.3.1.9). Catalysed by glucose-6-phosphate isomerase: pgi.

[Formaldehyde assimilation, serine pathway (module M00346, partly present)]
(1) Glycine <=> L-Serine. 5,10-Methylenetetrahydrofolate + Glycine + H2O <=> Tetrahydrofolate + L-Serine (R00945, EC 2.1.2.1). Catalysed by glycine hydroxymethyltransferase: glyA (Q3V95_03735).
(2) L-Serine <=> Hydroxypyruvate. Reaction R00588. No gene is listed for this step.
(3) Hydroxypyruvate <=> D-Glycerate. D-Glycerate + NAD+ <=> Hydroxypyruvate + NADH + H+ (R01388, EC 1.1.1.29, 1.1.1.81). Catalysed by glycerate dehydrogenase: Q3V95_06830; glyoxylate/hydroxypyruvate reductase: Q3V95_12760.
(4) D-Glycerate <=> 2-Phospho-D-glycerate. D-Glycerate + ATP <=> 2-Phospho-D-glycerate + ADP (R08572, EC 2.7.1.165). Catalysed by glycerate 2-kinase: Q3V95_12485.
(5) 2-Phospho-D-glycerate <=> Phosphoenolpyruvate. 2-Phospho-D-glycerate <=> Phosphoenolpyruvate + H2O (R00658, EC 4.2.1.11). Catalysed by enolase 1/2/3: eno (Q3V95_06390).
(6) Phosphoenolpyruvate <=> Oxaloacetate. Reaction R00345 (ppc), as in step 3 of module M00173.
(7) Oxaloacetate <=> (S)-Malate. Reaction R00342 (Q3V95_05985), as in step 8 of module M00982.
(8) (S)-Malate <=> L-Malyl-CoA. Reaction R01256. No gene is listed for this step.
(9) L-Malyl-CoA <=> Glyoxylate. Reaction R00473. No gene is listed for this step.
(10) Glyoxylate <=> Glycine. Reaction R00588. No gene is listed for this step.

[Dimethylsulfoniopropionate (DMSP) degradation, demethylation pathway, DMSP => methanethiol (module M00990, partly present)]
(1) S,S-Dimethyl-beta-propiothetin <=> 3-(Methylthio)propanoate. Reaction R10333. No gene is listed for this step.
(2) 3-(Methylthio)propanoate <=> 3-(Methylthio)propanoyl-CoA. ATP + 3-(Methylthio)propanoate + CoA <=> AMP + Diphosphate + 3-(Methylthio)propanoyl-CoA (R10820, EC 6.2.1.44). Catalysed by 3-(methylthio)propionyl---CoA ligase: Q3V95_05275.
(3) 3-(Methylthio)propanoyl-CoA <=> 3-(Methylthio)acryloyl-CoA. 3-(Methylthio)propanoyl-CoA + Acceptor <=> 3-(Methylthio)acryloyl-CoA + Reduced acceptor (R11130, EC 1.3.99.41). Catalysed by 3-(methylsulfanyl)propanoyl-CoA dehydrogenase: Q3V95_07740.
(4) 3-(Methylthio)acryloyl-CoA <=> Methanethiol + Acetaldehyde. Reaction R10936. No gene is listed for this step.

[Further reactions]
  Acetyl-CoA <=> Malonyl-CoA. ATP + Acetyl-CoA + HCO3- <=> ADP + Orthophosphate + Malonyl-CoA (R00742, EC 6.4.1.2). Catalysed by acetyl-CoA carboxylase, biotin carboxylase subunit: accC (Q3V95_03615); acetyl-CoA carboxylase carboxyl transferase subunit alpha: Q3V95_05705; acetyl-CoA carboxylase carboxyl transferase subunit beta: accD (Q3V95_11450); acetyl-CoA carboxylase biotin carboxyl carrier protein: accB (Q3V95_03610).
  3-Hydroxypropionyl-CoA <=> Propenoyl-CoA. 3-Hydroxypropionyl-CoA <=> Propenoyl-CoA + H2O (R03045, EC 4.2.1.17). Catalysed by enoyl-CoA hydratase: Q3V95_02960; 3-hydroxyacyl-CoA dehydrogenase / enoyl-CoA hydratase / 3-hydroxybutyryl-CoA epimerase: Q3V95_11265.
  Crotonoyl-CoA <=> (S)-3-Hydroxybutanoyl-CoA. (S)-3-Hydroxybutanoyl-CoA <=> Crotonoyl-CoA + H2O (R03026, EC 4.2.1.17). Catalysed by enoyl-CoA hydratase: Q3V95_02960; 3-hydroxyacyl-CoA dehydrogenase / enoyl-CoA hydratase / 3-hydroxybutyryl-CoA epimerase: Q3V95_11265.
  (S)-3-Hydroxybutanoyl-CoA <=> Acetoacetyl-CoA. (S)-3-Hydroxybutanoyl-CoA + NAD+ <=> Acetoacetyl-CoA + NADH + H+ (R01975, EC 1.1.1.35). Catalysed by 3-hydroxyacyl-CoA dehydrogenase / enoyl-CoA hydratase / 3-hydroxybutyryl-CoA epimerase: Q3V95_11265; 3-hydroxyacyl-CoA dehydrogenase: Q3V95_08325, Q3V95_11810.
  Acetoacetyl-CoA <=> Acetyl-CoA. 2 Acetyl-CoA <=> CoA + Acetoacetyl-CoA (R00238, EC 2.3.1.16, 2.3.1.9). Catalysed by acetyl-CoA C-acetyltransferase: Q3V95_00670, Q3V95_01235, Q3V95_08370, Q3V95_11260, Q3V95_13870; acetyl-CoA acyltransferase: Q3V95_05850, Q3V95_08320.
  4-Hydroxy-2-oxohexanoic acid <=> Pyruvate + Propanal. Propanal + Pyruvate <=> 4-Hydroxy-2-oxohexanoic acid (R05298, EC 4.1.3.43). Catalysed by 4-hydroxy-2-oxovalerate/4-hydroxy-2-oxohexanoate aldolase: dmpG.
  Propanal <=> Propanoyl-CoA. Propanal + NAD+ + CoA <=> Propanoyl-CoA + NADH + H+ (R09097, EC 1.2.1.87). Catalysed by acetaldehyde/propanal dehydrogenase: Q3V95_01640.
  Acetoacetyl-CoA <=> (R)-3-Hydroxybutanoyl-CoA. (R)-3-Hydroxybutanoyl-CoA + NADP+ <=> Acetoacetyl-CoA + NADPH + H+ (R01977, EC 1.1.1.36). Catalysed by acetoacetyl-CoA reductase: phbB (Q3V95_04905), phbB (Q3V95_06125).
  Oxaloacetate + Acetyl-CoA <=> Citrate. Citrate + CoA <=> Acetyl-CoA + H2O + Oxaloacetate (R00351, EC 2.3.3.1, 2.3.3.5). Catalysed by citrate synthase: Q3V95_06020; 2-methylcitrate synthase: prpC.
  Isocitrate <=> Oxalosuccinate. Isocitrate + NADP+ <=> Oxalosuccinate + NADPH + H+ (R01899, EC 1.1.1.42). Catalysed by isocitrate dehydrogenase: icd.
  Oxalosuccinate <=> 2-Oxoglutarate. Oxalosuccinate <=> 2-Oxoglutarate + CO2 (R00268, EC 1.1.1.42). Catalysed by isocitrate dehydrogenase: icd.
  2-Oxoglutarate <=> L-Glutamate. L-Glutamate + NADP+ + H2O <=> 2-Oxoglutarate + Ammonia + NADPH + H+ (R00248, EC 1.4.1.13, 1.4.1.3, 1.4.1.4). Catalysed by glutamate dehydrogenase (NAD(P)+): Q3V95_08545; glutamate dehydrogenase (NADP+): gdhA (Q3V95_11765); glutamate synthase (NADPH) large chain: Q3V95_14260; glutamate synthase (NADPH) small chain: Q3V95_14255.
  5-Oxopentanoate <=> Glutarate. 5-Oxopentanoate + NAD+ + H2O <=> Glutarate + NADH + H+ (R02401, EC 1.2.1.20). Catalysed by succinate-semialdehyde dehydrogenase / glutarate-semialdehyde dehydrogenase: Q3V95_02035, gabD (Q3V95_03830), Q3V95_06300.
  Glutarate <=> Glutaryl-CoA. Glutarate + Succinyl-CoA <=> Glutaryl-CoA + Succinate (R13035, EC 2.8.3.-). Catalysed by glutaryl-CoA transferase: Q3V95_05605.
  Glutaryl-CoA <=> Crotonoyl-CoA. Glutaryl-CoA + Electron-transferring flavoprotein <=> Crotonoyl-CoA + Reduced electron-transferring flavoprotein + CO2 (R02488, EC 1.3.8.6). Catalysed by glutaryl-CoA dehydrogenase: Q3V95_12640.
  L-Lysine <=> D-Lysine (R00460, EC 5.1.1.10). Catalysed by amino-acid racemase: Q3V95_08515.
  Delta1-Piperideine-2-carboxylate <=> L-Pipecolate. L-Pipecolate + NADP+ <=> Delta1-Piperideine-2-carboxylate + NADPH + H+ (R02203, EC 1.5.1.1). Catalysed by 1-piperideine-2-carboxylate/1-pyrroline-2-carboxylate reductase [NAD(P)H]: Q3V95_01910.
  L-2-Aminoadipate 6-semialdehyde <=> L-2-Aminoadipate (R13037). Catalysed by L-aminoadipate-semialdehyde dehydrogenase: Q3V95_01870.
  2-Oxoadipate <=> (R)-2-Hydroxyglutarate. 2-Oxoadipate + Oxygen <=> (R)-2-Hydroxyglutarate + CO2 (R13011, EC 1.13.11.93). Catalysed by 2-oxoadipate dioxygenase/decarboxylase: Q3V95_13105.
  2-(1,2-Epoxy-1,2-dihydrophenyl)acetyl-CoA <=> 2-Oxepin-2(3H)-ylideneacetyl-CoA (R09837, EC 5.3.3.18). Catalysed by 2-(1,2-epoxy-1,2-dihydrophenyl)acetyl-CoA isomerase: paaG (Q3V95_05675).
  3-Oxo-5,6-dehydrosuberyl-CoA <=> 5-Carboxy-2-pentenoyl-CoA. 3-Oxo-5,6-dehydrosuberyl-CoA + CoA <=> 5-Carboxy-2-pentenoyl-CoA + Acetyl-CoA (R09839, EC 2.3.1.223). Catalysed by 2-(1,2-epoxy-1,2-dihydrophenyl)acetyl-CoA isomerase: paaG.
  5-Carboxy-2-pentenoyl-CoA <=> (3S)-3-Hydroxyadipyl-CoA. 5-Carboxy-2-pentenoyl-CoA + H2O <=> (3S)-3-Hydroxyadipyl-CoA (R06942, EC 4.2.1.17). Catalysed by enoyl-CoA hydratase: Q3V95_02960; 3-hydroxyacyl-CoA dehydrogenase / enoyl-CoA hydratase / 3-hydroxybutyryl-CoA epimerase: Q3V95_11265.
  (3S)-3-Hydroxyadipyl-CoA <=> 3-Oxoadipyl-CoA. (3S)-3-Hydroxyadipyl-CoA + NAD+ <=> 3-Oxoadipyl-CoA + NADH + H+ (R06941, EC 1.1.1.157, 1.1.1.35). Catalysed by 3-hydroxybutyryl-CoA dehydrogenase: Q3V95_12720; 3-hydroxyacyl-CoA dehydrogenase / enoyl-CoA hydratase / 3-hydroxybutyryl-CoA epimerase: Q3V95_11265.
  3-Oxoadipyl-CoA <=> Succinyl-CoA. Succinyl-CoA + Acetyl-CoA <=> CoA + 3-Oxoadipyl-CoA (R00829, EC 2.3.1.16, 2.3.1.174). Catalysed by acetyl-CoA acyltransferase: Q3V95_05850, Q3V95_08320; 3-oxoadipyl-CoA thiolase: pcaF (Q3V95_11795).
  Acetate <=> Acetyl-CoA. ATP + Acetate + CoA <=> AMP + Diphosphate + Acetyl-CoA (R00235, EC 6.2.1.1). Catalysed by acetyl-CoA synthetase: acs (Q3V95_02475), Q3V95_06415.
  10-Formyltetrahydrofolate <=> 5,10-Methenyltetrahydrofolate. 5,10-Methenyltetrahydrofolate + H2O <=> 10-Formyltetrahydrofolate + H+ (R01655, EC 3.5.4.9). Catalysed by methylenetetrahydrofolate dehydrogenase (NADP+) / methenyltetrahydrofolate cyclohydrolase: folD (Q3V95_08785).
  5,10-Methenyltetrahydrofolate <=> 5,10-Methylenetetrahydrofolate. 5,10-Methylenetetrahydrofolate + NADP+ <=> 5,10-Methenyltetrahydrofolate + NADPH (R01220, EC 1.5.1.5). Catalysed by methylenetetrahydrofolate dehydrogenase (NADP+) / methenyltetrahydrofolate cyclohydrolase: folD.
  5,10-Methylenetetrahydrofolate <=> 5-Methyltetrahydrofolate. 5-Methyltetrahydrofolate + NAD+ <=> 5,10-Methylenetetrahydrofolate + NADH + H+ (R07168, EC 1.5.1.54). Catalysed by methylenetetrahydrofolate reductase (NADH): metF (Q3V95_13970).
  (2R)-3-Sulfolactate <=> 3-Sulfopyruvate. (2R)-3-Sulfolactate + NAD+ <=> 3-Sulfopyruvate + NADH + H+ (R07136, EC 1.1.1.37). Catalysed by malate dehydrogenase: Q3V95_05985.
  3-Oxopropanoate <=> Acetyl-CoA. 3-Oxopropanoate + CoA + NAD+ <=> Acetyl-CoA + CO2 + NADH + H+ (R00705, EC 1.2.1.18, 1.2.1.27). Catalysed by malonate-semialdehyde dehydrogenase (acetylating) / methylmalonate-semialdehyde dehydrogenase: Q3V95_12680, Q3V95_13250.
  3-Oxopropanoate <=> Acetyl-CoA. 3-Oxopropanoate + CoA + NADP+ <=> Acetyl-CoA + CO2 + NADPH + H+ (R00706, EC 1.2.1.18). Catalysed by malonate-semialdehyde dehydrogenase (acetylating) / methylmalonate-semialdehyde dehydrogenase: Q3V95_12680, Q3V95_13250.
  (S)-Malate <=> Pyruvate + CO2. (S)-Malate + NADP+ <=> Pyruvate + CO2 + NADPH + H+ (R00216, EC 1.1.1.40). Catalysed by malate dehydrogenase (oxaloacetate-decarboxylating)(NADP+): Q3V95_06030, Q3V95_12865.
  Sulfate <=> Adenylyl sulfate. ATP + Sulfate <=> Diphosphate + Adenylyl sulfate (R00529, EC 2.7.7.4). Catalysed by sulfate adenylyltransferase subunit 1: Q3V95_06850; sulfate adenylyltransferase subunit 2: cysD (Q3V95_06845).
  3'-Phosphoadenylyl sulfate <=> Sulfite. Thioredoxin + 3'-Phosphoadenylyl sulfate <=> Thioredoxin disulfide + Sulfite + Adenosine 3',5'-bisphosphate (R02021, EC 1.8.4.8). Catalysed by phosphoadenosine phosphosulfate reductase: Q3V95_06840.
  Sulfite <=> Hydrogen sulfide. Hydrogen sulfide + 3 NADP+ + 3 H2O <=> Sulfite + 3 NADPH + 3 H+ (R00858, EC 1.8.1.2). Catalysed by sulfite reductase (NADPH) hemoprotein beta-component: Q3V95_07190.
  Nitrite <=> Nitric oxide. Nitric oxide + H2O + Ferricytochrome c <=> Nitrite + Ferrocytochrome c + H+ (R00783, EC 1.7.2.1). Catalysed by nitrite reductase (NO-forming): nirK (Q3V95_11710).
  Nitrite <=> Nitric oxide. Nitric oxide + H2O + Oxidized azurin <=> Nitrite + Reduced azurin + H+ (R00785, EC 1.7.2.1). Catalysed by nitrite reductase (NO-forming): nirK.
  Thiosulfate <=> Tetrathionate. 2 Thiosulfate + 2 Ferricytochrome c <=> Tetrathionate + 2 Ferrocytochrome c (R00029, EC 1.8.2.2). Catalysed by thiosulfate dehydrogenase: Q3V95_13165.
  Nitric oxide <=> Nitrous oxide. 2 Nitric oxide + 2 Ferrocytochrome c + 2 H+ <=> Nitrous oxide + 2 Ferricytochrome c + H2O (R00294, EC 1.7.2.5). Catalysed by nitric oxide reductase subunit B: Q3V95_06340, Q3V95_08225.
  Acetate <=> Acetyl-CoA. ATP + Acetate + CoA <=> ADP + Acetyl-CoA + Orthophosphate (R00229, EC 6.2.1.13). Catalysed by acetate---CoA ligase (ADP-forming): Q3V95_01375, Q3V95_03160.
  Acetaldehyde <=> Acetate. Acetaldehyde + NADP+ + H2O <=> Acetate + NADPH + H+ (R00711, EC 1.2.1.-). Catalysed by aldehyde dehydrogenase: Q3V95_07895.
  Glycolate <=> Glyoxylate. Glycolate + NADP+ <=> Glyoxylate + NADPH + H+ (R00465, EC 1.1.1.79). Catalysed by glyoxylate/hydroxypyruvate reductase: Q3V95_12760.
  Glycolate <=> Glyoxylate. Glycolate + Oxygen <=> Glyoxylate + Hydrogen peroxide (R00475, EC 1.1.3.15). Catalysed by glycolate dehydrogenase FAD-linked subunit: Q3V95_11060; glycolate dehydrogenase FAD-binding subunit: glcE (Q3V95_11055); glycolate dehydrogenase iron-sulfur subunit: glcF (Q3V95_11050).
  Glycolate <=> Glyoxylate. Glycolate + Acceptor <=> Glyoxylate + Reduced acceptor (R00476, EC 1.1.99.14). Catalysed by glycolate dehydrogenase FAD-linked subunit: Q3V95_11060; glycolate dehydrogenase FAD-binding subunit: glcE; glycolate dehydrogenase iron-sulfur subunit: glcF.
  Glycolate <=> Glyoxylate. Glycolate + NAD+ <=> Glyoxylate + NADH + H+ (R00717, EC 1.1.1.29). Catalysed by glycerate dehydrogenase: Q3V95_06830.
